One subsystem of Lactobacillus crustorum strain LMG 23699 (Tjmoutinho/Lactobacillus), a genome-scale metabolic model of Companilactobacillus crustorum: 16 reactions and 2 genes.
The model file names no subsystems; reactions are grouped by the subsystem or pathway that their identifiers have in BiGG, VMH, KEGG or MetaCyc, so a group may be only a fragment of its pathway.

- 2 H2O + 2 ATP + 2 L-Glutamine + Cobyrinate ⇌ 2 ADP + 2 Phosphate + 2 L-Glutamate + 2 H+ + Cob(II)yrinate diamide in the cytosol. cobyrinate:L-glutamine amido-ligase (ADP-forming) (EC 6.3.5.11), encoded by 392416_._3_._peg_._93.
- ATP + L-Glutamate + tRNA-Glu → PPi + AMP + H+ + L-Glutamyl-tRNA-Glu in the cytosol. L-Glutamate:tRNA(Glu) ligase (AMP-forming) (EC 6.1.1.17, 6.1.1.24), encoded by 392416_._3_._peg_._424.
- Heme + 2 H+ → Protoporphyrin + Fe2+ in the cytosol. protoheme ferro-lyase (protoporphyrin-forming) (EC 4.99.1.1), no gene assigned.
- 6 H2O + 2 Protoporphyrin → 3 O2 + 2 ProtoporphyrinogenIX in the cytosol. Protoporphyrinogen-IX:oxygen oxidoreductase (EC 1.3.3.4), no gene assigned.
- 2 H2O + 2 CO2 + ProtoporphyrinogenIX → O2 + 2 H+ + CoproporphyrinogenIII in the cytosol. Coproporphyrinogen:oxygen oxidoreductase(decarboxylating) (EC 1.3.3.3), no gene assigned.
- 4 CO2 + CoproporphyrinogenIII → 4 H+ + UroporphyrinogenIII in the cytosol. Uroporphyrinogen-III carboxy-lyase (EC 4.1.1.37), no gene assigned.
- 2 S-Adenosyl-L-methionine + UroporphyrinogenIII → 2 S-Adenosyl-homocysteine + H+ + Precorrin 2 in the cytosol. S-Adenosyl-L-methionine:uroporphyrin-III C-methyltransferase (EC 2.1.1.107), no gene assigned.
- NAD + Precorrin 2 → NADH + 2 H+ + Sirohydrochlorin in the cytosol. S-Adenosyl-L-methionine:uroporphyrin-III C-methyltransferase (EC 1.3.1.76), no gene assigned.
- Sirohydrochlorin + Fe2+ → 2 H+ + Siroheme in the cytosol. S-Adenosyl-L-methionine:uroporphyrin-III C-methyltransferase (EC 4.99.1.4), no gene assigned.
- ATP + H+ + Cobinamide → Triphosphate + Adenosyl cobinamide in the cytosol. ATP:cobinamide Cobeta-adenosyltransferase (EC 2.5.1.17), no gene assigned.
- ATP + Adenosyl cobinamide → ADP + H+ + Adenosyl cobinamide phosphate in the cytosol. Adenosyl cobinamide kinase (EC 2.7.1.156), no gene assigned.
- GTP + Adenosyl cobinamide phosphate → PPi + H+ + Adenosylcobinamide-GDP in the cytosol. Adenosyl cobinamide phosphate guanyltransferase (EC 2.7.7.62), no gene assigned.
- alpha-Ribazole + Adenosylcobinamide-GDP → H+ + GMP + Calomide in the cytosol. Adenosylcobalamin 5'-phosphate synthase (EC 2.7.8.26), no gene assigned.
- 2 H2O + 4 fe3 → O2 + 4 H+ + 4 Fe2+ in the cytosol. Fe(II):oxygen oxidoreductase (EC 1.16.3.1), no gene assigned.
- Nicotinate ribonucleotide + Dimethylbenzimidazole → H+ + Niacin + alpha-Ribazole 5'-phosphate in the cytosol. Nicotinate-nucleotide:dimethylbenzimidazole phospho-D-ribosyltransferase (EC 2.4.2.21), no gene assigned.
- H2O + alpha-Ribazole 5'-phosphate → Phosphate + alpha-Ribazole in the cytosol. alpha-ribazole 5-phosphate phosphatase (EC 3.1.3.73), no gene assigned.

Genes: 392416_._3_._peg_._424, 392416_._3_._peg_._93

Subsystem: Porphyrin and chlorophyll metabolism